# Cardiolipin Biosynthesis CL(18:2(9Z,12Z)/20:2(11Z,14Z)/22:6(4Z,7Z,10Z,13Z,16Z,19Z)/20:2(11Z,14Z)) (SMP0658081)

Organism: Rattus norvegicus
Category: Metabolite Pathway / Metabolic

## Description
Cardiolipin (CL) is an important component of the inner mitochondrial membrane where it constitutes about 20% of the total lipid composition. It is essential for the optimal function of numerous enzymes that are involved in mitochondrial energy metabolism (Wikipedia). Cardiolipin biosynthesis occurs mainly in the mitochondria, but there also exists an alternative synthesis route for CDP-diacylglycerol that takes place in the endoplasmic reticulum. This second route may supplement this pathway. All membrane-localized enzymes are coloured dark green in the image. First, dihydroxyacetone phosphate (or glycerone phosphate) from glycolysis is used by the cytosolic enzyme glycerol-3-phosphate dehydrogenase [NAD(+)] to synthesize sn-glycerol 3-phosphate. Second, the mitochondrial outer membrane enzyme glycerol-3-phosphate acyltransferase esterifies an acyl-group to the sn-1 position of sn-glycerol 3-phosphate to form 1-acyl-sn-glycerol 3-phosphate (lysophosphatidic acid or LPA). Third, the enzyme 1-acyl-sn-glycerol-3-phosphate acyltransferase converts LPA into phosphatidic acid (PA or 1,2-diacyl-sn-glycerol 3-phosphate) by esterifying an acyl-group to the sn-2 position of the glycerol backbone. PA is then transferred to the inner mitochondrial membrane to continue cardiolipin synthesis. Fourth, magnesium-dependent phosphatidate cytidylyltransferase catalyzes the conversion of PA into CDP-diacylglycerol. Fifth, CDP-diacylglycerol--glycerol-3-phosphate 3-phosphatidyltransferase synthesizes phosphatidylglycerophosphate (PGP). Sixth, phosphatidylglycerophosphatase and protein-tyrosine phosphatase dephosphorylates PGP to form phosphatidylglycerol (PG). Last, cardiolipin synthase catalyzes the synthesis of cardiolipin by transferring a phosphatidyl group from a second CDP-diacylglycerol to PG. It requires a divalent metal cation cofactor.

## References
PMID 15057822, PMID 22673903, PMID 15489334, PMID 15632090